Agrobacterium_tumefaciens_str._C58_SEED_model (yw595/SEED): Purine metabolism
Organism: Agrobacterium fabrum str. C58
73 reactions and 60 genes.
The model file names no subsystems; reactions are grouped by the subsystem or pathway that their identifiers have in BiGG, VMH, KEGG or MetaCyc, so a group may be only a fragment of its pathway.

1. ADPribose ribophosphohydrolase, EC 3.6.1.13
   H2O + ADPribose → AMP + ribose-5-phosphate  (cytosol)
   Genes: peg.1069

2. AMP phosphoribohydrolase, EC 3.2.2.4
   H2O + AMP ⇌ ribose-5-phosphate + Adenine  (cytosol)
   Genes: peg.1020

3. Adenosine ribohydrolase, EC 3.2.2.1
   H2O + Adenosine ⇌ D-Ribose + Adenine  (cytosol)
   Genes: (peg.4233) or (peg.366) or (peg.1608)

4. Inosine ribohydrolase, EC 3.2.2.1
   H2O + Inosine ⇌ D-Ribose + HYXN  (cytosol)
   Genes: (peg.4233) or (peg.366) or (peg.1608)

5. Guanosine ribohydrolase, EC 3.2.2.1
   H2O + Guanosine ⇌ D-Ribose + Guanine  (cytosol)
   Genes: (peg.4233) or (peg.366) or (peg.1608)

6. Xanthosine ribohydrolase, EC 3.2.2.1
   H2O + Xanthosine ⇌ D-Ribose + XAN  (cytosol)
   Genes: (peg.4233) or (peg.366) or (peg.1608)

7. Xanthine:NAD+ oxidoreductase, EC 1.17.1.4
   H2O + NAD + HYXN ⇌ NADH + H+ + XAN  (cytosol)
   Genes: peg.2322 and peg.2323

8. Xanthosine:orthophosphate ribosyltransferase, EC 2.4.2.-, 2.4.2.1
   Phosphate + H+ + Xanthosine ⇌ XAN + Ribose 1-phosphate  (cytosol)
   Genes: (peg.637) or (peg.122)

9. xanthine:NAD+ oxidoreductase, EC 1.17.1.4
   H2O + NAD + XAN ⇌ NADH + H+ + Urate  (cytosol)
   Genes: peg.2322 and peg.2323

10. XMP:pyrophosphate phosphoribosyltransferase, EC 2.4.2.8
   PRPP + XAN → PPi + XMP  (cytosol)
   Genes: (peg.3450) or (peg.1744)

11. Xanthosine-5'-phosphate:L-glutamine amido-ligase (AMP-forming), EC 6.3.5.2
   H2O + ATP + L-Glutamine + XMP → PPi + AMP + L-Glutamate + H+ + GMP  (cytosol)
   Genes: peg.272

12. Guanosine 5'-monophosphate phosphohydrolase, EC 3.1.3.5
   H2O + GMP → Phosphate + H+ + Guanosine  (cytosol)
   Genes: peg.3606

13. guanosine:orthophosphate ribosyltransferase, EC 2.4.2.15
   Phosphate + H+ + Guanosine ⇌ Guanine + Ribose 1-phosphate  (cytosol)
   Genes: (peg.637) or (peg.122)

14. Deoxyguanosine:orthophosphate ribosyltransferase, EC 2.4.2.4
   Phosphate + H+ + Deoxyguanosine ⇌ Guanine + deoxyribose-1-phosphate  (cytosol)
   Genes: (peg.637) or (peg.122)

15. GMP:pyrophosphate phosphoribosyltransferase, EC 2.4.2.7
   PRPP + Guanine → PPi + GMP  (cytosol)
   Genes: (peg.3450) or (peg.1744)

16. ATP:(d)GMP phosphotransferase, EC 2.7.4.8
   ATP + GMP ⇌ ADP + GDP  (cytosol)
   Genes: (peg.1117) or (peg.158)

17. Guanine aminohydrolase, EC 3.5.4.3
   H2O + H+ + Guanine → NH3 + XAN  (cytosol)
   Genes: peg.2328

18. Deoxyinosine:orthophosphate ribosyltransferase, EC 2.4.2.4
   Phosphate + H+ + Deoxyinosine ⇌ HYXN + deoxyribose-1-phosphate  (cytosol)
   Genes: (peg.637) or (peg.122)

19. inosine:orthophosphate ribosyltransferase, EC 2.4.2.15
   Phosphate + H+ + Inosine ⇌ HYXN + Ribose 1-phosphate  (cytosol)
   Genes: (peg.637) or (peg.122)

20. IMP:pyrophosphate phosphoribosyltransferase, EC 2.4.2.8
   PRPP + HYXN → PPi + IMP  (cytosol)
   Genes: peg.3450

21. IMP:NAD+ oxidoreductase, EC 1.1.1.205
   H2O + NAD + IMP ⇌ NADH + H+ + XMP  (cytosol)
   Genes: (peg.616) or (peg.1765)

22. Xanthosine 5'-phosphate phosphohydrolase, EC 3.1.3.5
   H2O + XMP → Phosphate + H+ + Xanthosine  (cytosol)
   Genes: peg.3606

23. IMP:L-aspartate ligase (GDP-forming), EC 6.3.4.4
   GTP + L-Aspartate + IMP → Phosphate + GDP + 2 H+ + Adenylosuccinate  (cytosol)
   Genes: peg.2459

24. N6-(1,2-Dicarboxyethyl)AMP AMP-lyase, EC 4.3.2.2
   Adenylosuccinate ⇌ AMP + Fumarate  (cytosol)
   Genes: peg.1854

25. 1-(5'-Phosphoribosyl)-5-amino-4-(N-succinocarboxamide)-imidazole, EC 4.3.2.2
   SAICAR ⇌ Fumarate + AICAR  (cytosol)
   Genes: peg.1854

26. 10-Formyltetrahydrofolate:5'-phosphoribosyl-5-amino-4-, EC 2.1.2.3
   10-Formyltetrahydrofolate + AICAR ⇌ Tetrahydrofolate + FAICAR  (cytosol)
   Genes: peg.2832

27. 10-Formyltetrahydrofolate:5'-phosphoribosylglycinamide, EC 2.1.2.2
   10-Formyltetrahydrofolate + GAR ⇌ H+ + Tetrahydrofolate + N-Formyl-GAR  (cytosol)
   Genes: peg.1157

28. 5'-Phosphoribosylformylglycinamide:L-glutamine amido-ligase, EC 6.3.5.3
   H2O + ATP + L-Glutamine + N-Formyl-GAR → ADP + Phosphate + L-Glutamate + H+ + 5'-Phosphoribosylformylglycinamidine  (cytosol)
   Genes: peg.1857 and peg.1858 and peg.1863

29. 2-(Formamido)-N1-(5-phosphoribosyl)acetamidine cyclo-ligase, EC 6.3.3.1
   ATP + 5'-Phosphoribosylformylglycinamidine ⇌ ADP + Phosphate + H+ + AIR  (cytosol)
   Genes: peg.1158

30. IMP 1,2-hydrolase (decyclizing), EC 2.1.2.3, 3.5.4.10
   H2O + IMP ⇌ FAICAR  (cytosol)
   Genes: peg.2832

31. Inosine 5'-monophosphate phosphohydrolase, EC 3.1.3.5
   H2O + IMP → Phosphate + H+ + Inosine  (cytosol)
   Genes: peg.3606

32. Adenosine:orthophosphate ribosyltransferase, EC 2.4.2.1
   Phosphate + H+ + Adenosine ⇌ Adenine + Ribose 1-phosphate  (cytosol)
   Genes: (peg.637) or (peg.122)

33. Adenine aminohydrolase, EC 3.5.4.2
   H2O + H+ + Adenine → NH3 + HYXN  (cytosol)
   Genes: (peg.4234) or (peg.2304)

34. AMP:pyrophosphate phosphoribosyltransferase, EC 2.4.2.8
   PRPP + Adenine → PPi + AMP  (cytosol)
   Genes: peg.2246

35. Deoxyadenosine:orthophosphate ribosyltransferase, EC 2.4.2.4
   Phosphate + H+ + Deoxyadenosine ⇌ Adenine + deoxyribose-1-phosphate  (cytosol)
   Genes: (peg.637) or (peg.122)

36. ATP:nucleoside-diphosphate phosphatransferase, EC 2.7.4.6
   ATP + IDP ⇌ ADP + ITP  (cytosol)
   Genes: peg.1139

37. Inosine 5'-triphosphate pyrophosphohydrolase, EC 3.6.1.8
   H2O + ITP → PPi + IMP  (cytosol)
   Genes: peg.1473

38. 2',3'-Cyclic GMP 3'-nucleotidohydrolase, EC 3.1.4.16
   H2O + 2',3'-Cyclic GMP → Gp  (cytosol)
   Genes: peg.1230

39. Ureidoglycolate amidohydrolase (decarboxylating), EC 3.5.1.116, 3.5.3.19
   H2O + 2 H+ + Ureidoglycolate → CO2 + 2 NH3 + Glyoxalate  (cytosol)
   Genes: (peg.1432) or (peg.2338)

40. XTP pyrophosphohydrolase, EC 3.6.1.19
   H2O + XTP → PPi + XMP  (cytosol)
   Genes: peg.1473

41. 5-Phosphoribosylamine:pyrophosphate phosphoribosyltransferase, EC 2.4.2.14
   H2O + L-Glutamine + PRPP → PPi + L-Glutamate + 5-Phosphoribosylamine  (cytosol)
   Genes: peg.1090

42. 5-Phospho-D-ribosylamine:glycine ligase (ADP-forming), EC 6.3.4.13
   ATP + Glycine + 5-Phosphoribosylamine → ADP + Phosphate + H+ + GAR  (cytosol)
   Genes: peg.640

43. ATP:sulfate adenylyltransferase, EC 2.7.7.4
   ATP + Sulfate + H+ ⇌ PPi + APS  (cytosol)
   Genes: peg.813 and peg.814

44. ATP:adenylylsulfate 3'-phosphotransferase, EC 2.7.1.25
   ATP + APS ⇌ ADP + 3-phosphoadenylylsulfate  (cytosol)
   Genes: peg.813

45. (S)-Ureidoglycolate:NADP+ oxidoreductase, EC 1.1.1.154
   NADP + Ureidoglycolate ⇌ NADPH + H+ + Oxalurate  (cytosol)
   Genes: (peg.3053) or (peg.155)

46. (S)-Ureidoglycolate:NAD+ oxidoreductase, EC 1.1.1.154
   NAD + Ureidoglycolate ⇌ NADH + H+ + Oxalurate  (cytosol)
   Genes: (peg.3053) or (peg.155)

47. ATP:AMP phosphotransferase, EC 2.7.4.3
   ATP + AMP ⇌ 2 ADP  (cytosol)
   Genes: peg.1937

48. 1-(5-Phospho-D-ribosyl)-5-amino-4-imidazolecarboxylate carboxy-lyase, EC 4.1.1.21
   H+ + 5'-Phosphoribosyl-4-carboxy-5-aminoimidazole → CO2 + AIR  (cytosol)
   Genes: peg.3589 and peg.3590

49. 2'-Deoxyinosine-5'-triphosphate pyrophosphohydrolase, EC 3.6.1.19
   H2O + dITP → PPi + dIMP  (cytosol)
   Genes: peg.1473

50. Ribonucleotide reductase: GDP, EC 1.17.4.1
   GDP + trdrd → H2O + dGDP + trdox  (cytosol)
   Genes: peg.62 and peg.63 and peg.64

51. ATP:(d)GMP phosphotransferase, EC 2.7.4.8
   ATP + dGMP ⇌ ADP + dGDP  (cytosol)
   Genes: (peg.1117) or (peg.158)

52. ATP:nucleoside-diphosphate phosphatransferase, EC 2.7.4.6
   ATP + dGDP ⇌ ADP + dGTP  (cytosol)
   Genes: peg.1139

53. 2'-Deoxyguanosine 5'-triphosphate pyrophosphohydrolase, EC 3.6.1.19
   H2O + dGTP → PPi + dGMP  (cytosol)
   Genes: peg.1473

54. 2'-Deoxyguanosine 5'-monophosphate phosphohydrolase, EC 3.1.3.5
   H2O + dGMP → Phosphate + H+ + Deoxyguanosine  (cytosol)
   Genes: peg.3606

55. dGTP triphosphohydrolase, EC 3.1.5.1
   H2O + dGTP → H+ + Deoxyguanosine + Triphosphate  (cytosol)
   Genes: peg.1727

56. ATP pyrophosphate-lyase (cyclizing), EC 4.6.1.1
   ATP → PPi + cAMP  (cytosol)
   Genes: (peg.3832) or (peg.2584) or (peg.1168)

57. ATP:GTP 3'-pyrophosphotransferase, EC 2.7.6.5
   ATP + GTP ⇌ AMP + Guanosine 5'-triphosphate,3'-diphosphate  (cytosol)
   Genes: peg.1042

58. Guanosine-3',5'-bis(diphosphate) 3'-pyrophosphohydrolase, EC 3.1.7.2
   H2O + Guanosine 3',5'-bis(diphosphate) → PPi + GDP  (cytosol)
   Genes: peg.1042

59. Ribonucleotide reductase: ADP, EC 1.17.4.1
   ADP + trdrd → H2O + dADP + trdox  (cytosol)
   Genes: peg.62 and peg.63 and peg.64

60. ATP:nucleoside-diphosphate phosphatransferase, EC 2.7.4.6
   ATP + dADP ⇌ ADP + dATP  (cytosol)
   Genes: peg.1139

61. ATP:AMP phosphotransferase, EC 2.7.4.3
   ATP + dAMP ⇌ ADP + dADP  (cytosol)
   Genes: peg.1937

62. 2'-Deoxyadenosine 5'-monophosphate phosphohydrolase, EC 3.1.3.5
   H2O + dAMP → Phosphate + H+ + Deoxyadenosine  (cytosol)
   Genes: peg.3606

63. Deoxyadenosine aminohydrolase, EC 3.5.4.4
   H2O + H+ + Deoxyadenosine → NH3 + Deoxyinosine  (cytosol)
   Genes: peg.127

64. Guanosine 5'-triphosphate pyrophosphohydrolase, EC 3.6.1.8
   H2O + GTP → PPi + GMP  (cytosol)
   Genes: peg.1473

65. 2',3'-Cyclic AMP 3'-nucleotidohydrolase, EC 3.1.4.16
   H2O + 2',3'-Cyclic AMP → 3'-AMP  (cytosol)
   Genes: peg.1230

66. 1-(5-Phosphoribosyl)-5-amino-4-carboxyimidazole:L-aspartate ligase, EC 6.3.2.6
   ATP + L-Aspartate + 5'-Phosphoribosyl-4-carboxy-5-aminoimidazole → ADP + Phosphate + 2 H+ + SAICAR  (cytosol)
   Genes: peg.1856

67. Adenosine 5'-monophosphate phosphohydrolase, EC 3.1.3.5
   H2O + AMP → Phosphate + H+ + Adenosine  (cytosol)
   Genes: peg.3606

68. Adenosine aminohydrolase, EC 3.5.4.4
   H2O + H+ + Adenosine → NH3 + Inosine  (cytosol)
   Genes: peg.127

69. ATP:nucleoside-diphosphate phosphatransferase, EC 2.7.4.6
   ATP + GDP ⇌ ADP + GTP  (cytosol)
   Genes: peg.1139

70. Urea amidohydrolase, EC 3.5.1.5
   H2O + 2 H+ + Urea → CO2 + 2 NH3  (cytosol)
   Genes: peg.2405 and peg.2406 and peg.2407 and peg.2410 and peg.2414 and peg.2416 and peg.2417

71. ATP phosphohydrolase (protein-secreting), EC 3.6.1.3
   H2O + ATP → ADP + Phosphate + H+  (cytosol)
   Genes: none (spontaneous)

72. rxn04457
   H+ + 5-Hydroxy-2-oxo-4-ureido-2,5-dihydro-1H-imidazole-5-carboxylate → CO2 + (R)-Allantoin  (cytosol)
   Genes: none (spontaneous)

73. rxn04456, EC 4.1.1.-
   H+ + 5-Hydroxy-2-oxo-4-ureido-2,5-dihydro-1H-imidazole-5-carboxylate → CO2 + Allantoin  (cytosol)
   Genes: none (spontaneous)